Tryptophan metabolism in Blautia producta DSM 2950
Subsystem of AGORA2 Blautia producta DSM 2950, a genome-scale metabolic model of Blautia producta DSM 2950, version 2.01. It holds 9 reactions and 7 genes.

reaction | equation | compartment | EC | gene rule | PMID
Acetyl Coenzyme A C-Acetyltransferase | 2 Acetyl-CoA <=> Acetoacetyl-CoA + CoA | cytosol | 2.3.1.9 | g.29565.CDS.1469 or g.29565.CDS.1469 | -
anthranilate synthase | chorismate + L-glutamine => anthranilate + L-glutamate + H+ + Pyruvate | cytosol | 4.1.3.27 | unknown gene and g.29565.CDS.3526 | -
anthranilate phosphoribosyltransferase | anthranilate + 5-Phospho-alpha-D-ribose 1-diphosphate => Diphosphate + N-(5-Phospho-D-ribosyl)anthranilate | cytosol | 2.4.2.18 | g.29565.CDS.3126 | -
phosphoribosylanthranilate isomerase | N-(5-Phospho-D-ribosyl)anthranilate <=> 1-(2-Carboxyphenylamino)-1-deoxy-D-ribulose 5-phosphate | cytosol | 5.3.1.24 | g.29565.CDS.3838 | -
indole-3-glycerol-phosphate synthase | 1-(2-Carboxyphenylamino)-1-deoxy-D-ribulose 5-phosphate + H+ => C-(3-Indolyl)-glycerol 3-phosphate + CO2 + H2O | cytosol | 4.1.1.48 | g.29565.CDS.3229 | -
tryptophan synthase (indoleglycerol phosphate) | C-(3-Indolyl)-glycerol 3-phosphate + L-serine => Glyceraldehyde 3-phosphate + H2O + L-tryptophan | cytosol | 4.2.1.20 | g.29565.CDS.3637 and g.29565.CDS.3945 | -
tryptophan synthase (indoleglycerol phosphate) | C-(3-Indolyl)-glycerol 3-phosphate => Glyceraldehyde 3-phosphate + Indole | cytosol | 4.1.2.8, 4.2.1.20 | g.29565.CDS.3637 and g.29565.CDS.3945 | -
tryptophan synthase (indole) | Indole + L-serine => H2O + L-tryptophan | cytosol | 4.2.1.122, 4.2.1.20 | g.29565.CDS.3637 and g.29565.CDS.3945 | -
anthranilate synthase 2 | chorismate + Ammonium => anthranilate + H2O + H+ + Pyruvate | cytosol | 4.1.3.27 | unknown gene and g.29565.CDS.3526 | -

Genes: g.29565.CDS.1469, g.29565.CDS.3126, g.29565.CDS.3526, g.29565.CDS.3229, g.29565.CDS.3838, g.29565.CDS.3637, g.29565.CDS.3945